adenosylcobalamin biosynthesis II (aerobic) in an organism or community that the file does not name
Subsystem of Pseudomonas_E_iridis_S13_bc10_testmultiplegenomes (TheMEMOLab/SalmonMicrobialGenomeAtlas_SMGA), a genome-scale metabolic model of an organism or community that the file does not name. It holds 3 reactions and 3 genes.
The model file names no subsystems; reactions are grouped by the subsystem or pathway that their identifiers have in BiGG, VMH, KEGG or MetaCyc, so a group may be only a fragment of its pathway.

1. S adenosyl L methionine uroporphyrinogen III C methyltransferase, EC 2.1.1.107
   S-Adenosyl-L-methionine + Uroporphyrinogen III ⇌ H+ + S-Adenosyl-L-homocysteine + pre1  (cytosol)
   Genes: Pseudomonas_E_iridis_S13_bc10__testmultiplegenomes.RAST.CDS.2650 or Pseudomonas_E_iridis_S13_bc10__testmultiplegenomes.RAST.CDS.907

2. S adenosyl L methionine precorrin 1 C methyltransferase, EC 2.1.1.107
   S-Adenosyl-L-methionine + pre1 ⇌ S-Adenosyl-L-homocysteine + Dihydrosirohydrochlorin  (cytosol)
   Genes: Pseudomonas_E_iridis_S13_bc10__testmultiplegenomes.RAST.CDS.907 or Pseudomonas_E_iridis_S13_bc10__testmultiplegenomes.RAST.CDS.2650

3. R_rxn41287, EC 1.13.11.79
   O2 + Reduced FMN ⇌ H+ + D-Erythrose 4-phosphate + 5,6-Dimethylbenzimidazole + dialurate  (cytosol)
   Genes: Pseudomonas_E_iridis_S13_bc10__testmultiplegenomes.RAST.CDS.2805 or Pseudomonas_E_iridis_S13_bc10__testmultiplegenomes.RAST.CDS.2805

Genes: Pseudomonas_E_iridis_S13_bc10__testmultiplegenomes.RAST.CDS.2650, Pseudomonas_E_iridis_S13_bc10__testmultiplegenomes.RAST.CDS.907, Pseudomonas_E_iridis_S13_bc10__testmultiplegenomes.RAST.CDS.2805